One subsystem of ecoli (jotech/gapseq), a genome-scale metabolic model of an organism or community that the file does not name: 3 reactions and 8 genes.

- H+ + NADH + Maleylacetate -> NAD + 3-Oxoadipate in the cytosol. 3-oxoadipate:NAD+ oxidoreductase (EC 1.3.1.32), encoded by NP_414846.1 or NP_415816.1 or NP_415903.4 or NP_415933.1 or NP_415961.1 or NP_416042.2 or NP_417147.1 or NP_418045.4.
- H+ + NADPH + Maleylacetate -> NADP + 3-Oxoadipate in the cytosol. 3-oxoadipate:NADP+ oxidoreductase (EC 1.3.1.32), encoded by NP_414846.1 or NP_415816.1 or NP_415903.4 or NP_415933.1 or NP_415961.1 or NP_416042.2 or NP_417147.1 or NP_418045.4.
- H+ + NADH + 5-Methylmaleylacetate -> NAD + 2-Methyl-3-oxoadipate in the cytosol. maleylacetate reductase (EC 1.3.1.32), encoded by NP_414846.1 or NP_415816.1 or NP_415903.4 or NP_415933.1 or NP_415961.1 or NP_416042.2 or NP_417147.1 or NP_418045.4.

Subsystem: 4-aminophenol degradation